Isoquinoline alkaloid biosynthesis in Bacillus megaterium (strain ATCC 12872 / QMB1551)
Subsystem of Path2Models BMID000000140553, a genome-scale metabolic model of Bacillus megaterium (strain ATCC 12872 / QMB1551). It holds 4 reactions and 4 genes.
The model assigns no subsystems; reactions are grouped by the KEGG pathway of their KEGG reaction, so a group may be only a fragment of its pathway. Arrows are two-way because the pipeline did not curate directions.

1. L-tyrosine:2-oxoglutarate aminotransferase, EC 2.6.1.1, 2.6.1.5, 2.6.1.57, 2.6.1.9
   2-oxoglutarate + L-tyrosine zwitterion <=> 3-(4-hydroxyphenyl)pyruvate + L-glutamate  (intracellular)
   Genes: BMQ_1397 or BMQ_4317

2. L-Tyrosine:oxygen oxidoreductase (deaminating), EC 1.4.3.2
   H(+) + H2O + dioxygen + L-tyrosine zwitterion <=> H(+) + NH4(+) + 3-(4-hydroxyphenyl)pyruvate + hydrogen peroxide  (intracellular)
   Genes: BMQ_1397 or BMQ_4317

3. Monophenol,L-dopa:oxygen oxidoreductase, EC 1.14.13.-, 1.14.18.1
   H2O + dopamine + NAD(+) <=> H(+) + NADH(2-) + dioxygen + tyramine  (intracellular)
   Genes: BMQ_3385

4. 1,2-Benzenediol:oxygen oxidoreductase, EC 1.10.3.1, 1.14.18.1
   dioxygen + 2 L-tyrosine zwitterion <=> 2 L-dopa zwitterion  (intracellular)
   Genes: BMQ_3385 or MetaCyc_GHSY_3385_MONOMER

Genes: BMQ_1397, BMQ_4317, BMQ_3385, MetaCyc_GHSY_3385_MONOMER